One subsystem of B_wexlerae (DriesClose/Validation-PaRMMoSaHN), a genome-scale metabolic model of an organism or community that the file does not name: 29 reactions and 31 genes.

- H2O + ATP => Phosphate + H+ + ADP in the cytosol. ATP phosphohydrolase (protein-secreting) (EC 7.1.2.2, 3.6.3.14), encoded by ((KMAKEL_06600 or KMAKEL_11590) and (KMAKEL_06610 or KMAKEL_09005 or KMAKEL_11580)) or KMAKEL_00360 or KMAKEL_00365 or KMAKEL_01785 or KMAKEL_03635 or KMAKEL_03825 or KMAKEL_05075 or KMAKEL_05205 or KMAKEL_10605 or KMAKEL_10610 or KMAKEL_11285 or KMAKEL_11385 or KMAKEL_12725 or KMAKEL_14050 or KMAKEL_14275 or KMAKEL_14280 or KMAKEL_17835 or KMAKEL_17840 or KMAKEL_17950 or KMAKEL_18135 or KMAKEL_18150 or KMAKEL_18790 or KMAKEL_18795 or KMAKEL_19670. KEGG R00086; MetaNetX MNXR96131.
- H2O + NAD => 2 H+ + AMP + Nicotinamide ribonucleotide in the cytosol. NAD+ phosphohydrolase (EC 3.6.1.23, 3.6.1.9, 3.6.1.19), encoded by KMAKEL_02120. KEGG R00103; MetaNetX MNXR101861.
- ATP + 2'-Deoxy-5-hydroxymethylcytidine-5'-diphosphate <=> ADP + 2'-Deoxy-5-hydroxymethylcytidine-5'-triphosphate in the cytosol. ATP:2'-deoxy-5-hydroxymethylcytidine-5'-diphosphate phosphotransferase (EC 2.7.4.6), encoded by KMAKEL_14685. KEGG R00139; MetaNetX MNXR106405.
- ATP + UDP <=> ADP + UTP in the cytosol. ATP:UDP phosphotransferase (EC 2.7.4.6), encoded by KMAKEL_14685. KEGG R00156; MetaNetX MNXR101935.
- H2O + UTP => PPi + 2 H+ + UMP in the cytosol. Uridine triphosphate pyrophosphohydrolase (EC 3.6.1.23, 3.6.1.9, 3.6.1.19), encoded by KMAKEL_02120. KEGG R00662; MetaNetX MNXR102055.
- H2O + FAD => 2 H+ + AMP + FMN in the cytosol. FAD nucleotidohydrolase (EC 3.6.1.23, 3.6.1.9, 3.6.1.19), encoded by KMAKEL_02120. KEGG R00160; MetaNetX MNXR99209.
- H2O + UDP-glucose => 2 H+ + UMP + Glucose-1-phosphate in the cytosol. UDP-glucose glucophosphohydrolase (EC 3.6.1.23, 3.6.1.9, 3.6.1.19), encoded by KMAKEL_02120. MetaNetX MNXR105070.
- ATP + GDP <=> ADP + GTP in the cytosol. ATP:GDP phosphotransferase (EC 2.7.4.6), encoded by KMAKEL_14685. KEGG R00330; MetaNetX MNXR96119.
- ATP + NDP <=> ADP + NTP in the cytosol. ATP:nucleoside-diphosphate phosphotransferase (EC 2.7.4.6), encoded by KMAKEL_14685. KEGG R00331; MetaNetX MNXR106478.
- H2O + GTP => PPi + 2 H+ + GMP in the cytosol. GTP diphosphohydrolase (diphosphate-forming) (EC 3.6.1.23, 3.6.1.9, 3.6.1.19), encoded by KMAKEL_02120. KEGG R00426; MetaNetX MNXR102052.
- H2O + 3-phosphoadenylylsulfate => 2 H+ + Adenosine 3-5-bisphosphate + Sulfate in the cytosol. 3'-phosphoadenylyl-sulfate sulfohydrolase (EC 3.6.1.23, 3.6.1.9, 3.6.1.19), encoded by KMAKEL_02120. KEGG R00507; MetaNetX MNXR102378.
- ATP + CDP <=> ADP + CTP in the cytosol. ATP:CDP phosphotransferase (EC 2.7.4.6), encoded by KMAKEL_14685. KEGG R00570; MetaNetX MNXR101936.
- ATP + IDP <=> ADP + ITP in the cytosol. ATP:IDP phosphotransferase (EC 2.7.4.6), encoded by KMAKEL_14685. KEGG R00722; MetaNetX MNXR101941.
- H2O + ITP => PPi + 2 H+ + IMP in the cytosol. Inosine 5'-triphosphate pyrophosphohydrolase (EC 3.6.1.23, 3.6.1.9, 3.6.1.19), encoded by KMAKEL_02120. KEGG R00720; MetaNetX MNXR102056.
- ATP + dADP <=> ADP + dATP in the cytosol. ATP:dADP phosphotransferase (EC 2.7.4.6), encoded by KMAKEL_14685. KEGG R01137; MetaNetX MNXR101940.
- ATP + dGDP <=> ADP + dGTP in the cytosol. ATP:dGDP phosphotransferase (EC 2.7.4.6), encoded by KMAKEL_14685. KEGG R01857; MetaNetX MNXR96118.
- H2O + dGTP => PPi + 2 H+ + dGMP in the cytosol. 2'-Deoxyguanosine 5'-triphosphate diphosphohydrolase (EC 3.6.1.23, 3.6.1.9, 3.6.1.19), encoded by KMAKEL_02120. KEGG R01855; MetaNetX MNXR102049.
- H+ + ATP + dTMP <=> ADP + dTDP in the cytosol. ATP:dTMP phosphotransferase (EC 2.7.4.13, 2.7.4.12), encoded by KMAKEL_00245. KEGG R02094; MetaNetX MNXR97804.
- ATP + dTDP <=> ADP + TTP in the cytosol. ATP:dTDP phosphotransferase (EC 2.7.4.6), encoded by KMAKEL_14685. KEGG R02093; MetaNetX MNXR101937.
- ATP + dCDP <=> ADP + dCTP in the cytosol. ATP:dCDP phosphotransferase (EC 2.7.4.6), encoded by KMAKEL_14685. KEGG R02326; MetaNetX MNXR101939.
- ATP + dUDP <=> ADP + dUTP in the cytosol. ATP:dUDP phosphotransferase (EC 2.7.4.6), encoded by KMAKEL_14685. KEGG R02331; MetaNetX MNXR101938.
- H2O + dUTP => PPi + 2 H+ + dUMP in the cytosol. dUTP nucleotidohydrolase (EC 3.6.1.23, 3.6.1.9, 3.6.1.19), encoded by KMAKEL_02120. KEGG R02100; MetaNetX MNXR97822.
- H2O + XTP => PPi + 2 H+ + XMP in the cytosol. XTP pyrophosphohydrolase (EC 3.6.1.23, 3.6.1.9, 3.6.1.19), encoded by KMAKEL_02120. KEGG R02720; MetaNetX MNXR102051.
- H2O + Deamido-NAD => 2 H+ + AMP + Nicotinate ribonucleotide in the cytosol. Deamino-NAD+ nucleotidohydrolase (EC 3.6.1.23, 3.6.1.9, 3.6.1.19), encoded by KMAKEL_02120. KEGG R03004; MetaNetX MNXR97624.
- H2O + Dephospho-CoA => 2 H+ + AMP + Phosphopantetheine in the cytosol. Dephospho-CoA nucleotidohydrolase (EC 3.6.1.23, 3.6.1.9, 3.6.1.19), encoded by KMAKEL_02120. KEGG R03036; MetaNetX MNXR97763.
- ATP + dIDP <=> ADP + dITP in the cytosol. ATP:dIDP phosphotransferase (EC 2.7.4.6), encoded by KMAKEL_14685. KEGG R03530; MetaNetX MNXR101934.
- H2O + dITP => PPi + 2 H+ + dIMP in the cytosol. 2'-Deoxyinosine-5'-triphosphate pyrophosphohydrolase (EC 3.6.1.23, 3.6.1.9, 3.6.1.19), encoded by KMAKEL_02120. KEGG R03531; MetaNetX MNXR102050.
- H2O + Dinucleotide => 2 Mononucleotide in the cytosol. Dinucleotide nucleotidohydrolase (EC 3.6.1.23, 3.6.1.9, 3.6.1.19), encoded by KMAKEL_02120. KEGG R00056; MetaNetX MNXR106363.
- H2O + 6-Thioinosine-5'-triphosphate => PPi + H+ + 6-Thioinosine 5'-monophosphate in the cytosol. inosine triphosphate pyrophosphatase (EC 3.6.1.23, 3.6.1.9, 3.6.1.19), encoded by KMAKEL_02120. KEGG R08243; MetaNetX MNXR111800.

Genes: KMAKEL_06600, KMAKEL_11590, KMAKEL_06610, KMAKEL_09005, KMAKEL_11580, KMAKEL_00360, KMAKEL_00365, KMAKEL_01785, KMAKEL_03635, KMAKEL_03825, KMAKEL_05075, KMAKEL_05205, KMAKEL_10605, KMAKEL_10610, KMAKEL_11285, KMAKEL_11385, KMAKEL_12725, KMAKEL_14050, KMAKEL_14275, KMAKEL_14280, KMAKEL_17835, KMAKEL_17840, KMAKEL_17950, KMAKEL_18135, KMAKEL_18150, KMAKEL_18790, KMAKEL_18795, KMAKEL_19670, KMAKEL_02120, KMAKEL_14685, KMAKEL_00245

Subsystem: pyrimidine deoxyribonucleotides de novo biosynthesis III